Cardiolipin Biosynthesis CL(22:5(4Z,7Z,10Z,13Z,16Z)/22:5(7Z,10Z,13Z,16Z,19Z)/18:0/16:1(9Z)) (SMP0342042)

Organism: Mus musculus
Category: Metabolite Pathway / Metabolic

Description
Cardiolipin (CL) is an important component of the inner mitochondrial membrane where it constitutes about 20% of the total lipid composition. It is essential for the optimal function of numerous enzymes that are involved in mitochondrial energy metabolism (Wikipedia). Cardiolipin biosynthesis occurs mainly in the mitochondria, but there also exists an alternative synthesis route for CDP-diacylglycerol that takes place in the endoplasmic reticulum. This second route may supplement this pathway. All membrane-localized enzymes are coloured dark green in the image. First, dihydroxyacetone phosphate (or glycerone phosphate) from glycolysis is used by the cytosolic enzyme glycerol-3-phosphate dehydrogenase [NAD(+)] to synthesize sn-glycerol 3-phosphate. Second, the mitochondrial outer membrane enzyme glycerol-3-phosphate acyltransferase esterifies an acyl-group to the sn-1 position of sn-glycerol 3-phosphate to form 1-acyl-sn-glycerol 3-phosphate (lysophosphatidic acid or LPA). Third, the enzyme 1-acyl-sn-glycerol-3-phosphate acyltransferase converts LPA into phosphatidic acid (PA or 1,2-diacyl-sn-glycerol 3-phosphate) by esterifying an acyl-group to the sn-2 position of the glycerol backbone. PA is then transferred to the inner mitochondrial membrane to continue cardiolipin synthesis. Fourth, magnesium-dependent phosphatidate cytidylyltransferase catalyzes the conversion of PA into CDP-diacylglycerol. Fifth, CDP-diacylglycerol--glycerol-3-phosphate 3-phosphatidyltransferase synthesizes phosphatidylglycerophosphate (PGP). Sixth, phosphatidylglycerophosphatase and protein-tyrosine phosphatase dephosphorylates PGP to form phosphatidylglycerol (PG). Last, cardiolipin synthase catalyzes the synthesis of cardiolipin by transferring a phosphatidyl group from a second CDP-diacylglycerol to PG. It requires a divalent metal cation cofactor.

References
PMID 3027100, PMID 3755721, PMID 3015943, PMID 1721057, PMID 16682971, PMID 16141072